One subsystem of 39496.0 (lanl/friendlyNets), a genome-scale metabolic model of Eubacterium ventriosum: 16 reactions and 22 genes.
The model file names no subsystems; reactions are grouped by the subsystem or pathway that their identifiers have in BiGG, VMH, KEGG or MetaCyc, so a group may be only a fragment of its pathway.

1. ATP:oxaloacetate carboxy-lyase (transphosphorylating;phosphoenolpyruvate-forming), EC 4.1.1.49
   Oxaloacetate + ATP -> CO2 + Phosphoenolpyruvate + ADP  (cytosol)
   Genes: pckA

2. 2-phospho-D-glycerate hydro-lyase (phosphoenolpyruvate-forming), EC 4.2.1.11
   2-Phospho-D-glycerate <-> H2O + Phosphoenolpyruvate  (cytosol)
   Genes: eno or eno

3. Salicin 6-phosphate glucohydrolase, EC 3.2.1.86
   H2O + Salicin-6P -> beta-D-Glucose 6-phosphate + Saligenin  (cytosol)
   Genes: NQ558_RS10630

4. beta-D-Glucose 6-phosphate ketol-isomerase, EC 5.3.1.9
   beta-D-Glucose 6-phosphate <-> D-fructose-6-phosphate  (cytosol)
   Genes: NQ558_RS02690

5. (S)-Lactate:NAD+ oxidoreductase, EC 1.1.1.27
   NAD + L-Lactate <-> NADH + Pyruvate + H+  (cytosol)
   Genes: NQ558_RS06545

6. ATP:pyruvate 2-O-phosphotransferase, EC 2.7.1.40
   ATP + Pyruvate -> ADP + Phosphoenolpyruvate + H+  (cytosol)
   Genes: pyk

7. pyruvate:thiamin diphosphate acetaldehydetransferase (decarboxylating), EC 1.2.4.1, 2.2.1.6, 4.1.1.1
   Pyruvate + TPP + H+ -> 2-Hydroxyethyl-ThPP + CO2  (cytosol)
   Genes: ilvN and WP_040446031.1

8. pyruvate:ferredoxin 2-oxidoreductase (CoA-acetylating), EC 1.2.7.-, 1.2.7.1
   CoA + Pyruvate + 2 Oxidizedferredoxin -> CO2 + Acetyl-CoA + H+ + 2 Reducedferredoxin  (cytosol)
   Genes: NQ558_RS06000 or NQ558_RS06010 or porA or NQ558_RS05995

9. Arbutin 6-phosphate glucohydrolase, EC 3.2.1.86
   H2O + Arbutin-6P -> Quinol + beta-D-Glucose 6-phosphate  (cytosol)
   Genes: NQ558_RS10630

10. 2-Phospho-D-glycerate 2,3-phosphomutase, EC 5.4.2.1, 5.4.2.11, 5.4.2.12
   2-Phospho-D-glycerate <-> 3-Phosphoglycerate  (cytosol)
   Genes: gpmI or NQ558_RS05075

11. ATP:3-phospho-D-glycerate 1-phosphotransferase, EC 2.7.2.3
   ATP + 3-Phosphoglycerate <-> ADP + 1,3-Bisphospho-D-glycerate  (cytosol)
   Genes: NQ558_RS06985

12. D-Glyceraldehyde-3-phosphate:NAD+ oxidoreductase(phosphorylating), EC 1.2.1.12, 1.2.1.59
   NAD + Phosphate + Glyceraldehyde3-phosphate <-> 1,3-Bisphospho-D-glycerate + NADH + H+  (cytosol)
   Genes: gap

13. D-Glyceraldehyde-3-phosphate:NADP+ oxidoreductase(phosphorylating), EC 1.2.1.13, 1.2.1.59
   NADPH + H+ + 1,3-Bisphospho-D-glycerate -> NADP + Phosphate + Glyceraldehyde3-phosphate  (cytosol)
   Genes: NQ558_RS06915

14. D-glyceraldehyde-3-phosphate aldose-ketose-isomerase, EC 5.3.1.1
   Glyceraldehyde3-phosphate <-> Glycerone-phosphate  (cytosol)
   Genes: tpiA

15. Ethanol:NAD+ oxidoreductase, EC 1.1.1.1, 1.1.1.71
   Ethanol + NAD <-> NADH + H+ + Acetaldehyde  (cytosol)
   Genes: NQ558_RS11095 or NQ558_RS12025

16. D-glucose 1-epimerase, EC 5.1.3.3
   D-Glucose <-> beta-D-Glucose  (cytosol)
   Genes: NQ558_RS00615 or NQ558_RS00395

Subsystem: Glycolysis / Gluconeogenesis